Pathway: Nucleotide metabolism - Borrelia chilensis
KEGG pathway bchi01232
Organism: Borrelia chilensis (Prokaryotes > Bacteria > Spirochaetota > Borreliella)
Projected from a reference pathway through KEGG orthologs, so not all of it need apply to this organism.
Class: Pathway map

## Pyrimidine ribonucleotide biosynthesis, UMP => UDP/UTP,CDP/CTP (module M00052, complete in this genome)
1. UMP <=> UDP. ATP + UMP <=> ADP + UDP (R00158, EC 2.7.4.22). Catalysed by uridylate kinase: OY14_02830.
2. UDP <=> UTP. ATP + UDP <=> ADP + UTP (R00156, EC 2.7.4.6). Catalysed by nucleoside-diphosphate kinase: OY14_02310.
3. UTP => CTP. ATP + UTP + Ammonia <=> ADP + Orthophosphate + CTP (R00571, EC 6.3.4.2). Catalysed by CTP synthase: pyrG (OY14_02850). Alternatively: ATP + UTP + L-Glutamine + H2O <=> ADP + Orthophosphate + CTP + L-Glutamate (R00573, EC 6.3.4.2). Catalysed by CTP synthase: pyrG.
4. CTP <=> CDP. ATP + CDP <=> ADP + CTP (R00570, EC 2.7.4.6). Catalysed by nucleoside-diphosphate kinase: OY14_02310.

## Guanine ribonucleotide biosynthesis, IMP => GDP,GTP (module M00050, partly present)
1. IMP => Xanthosine 5'-phosphate. IMP + NAD+ + H2O <=> Xanthosine 5'-phosphate + NADH + H+ (R01130, EC 1.1.1.205). Catalysed by IMP dehydrogenase: OY14_04240.
2. Xanthosine 5'-phosphate => GMP. ATP + Xanthosine 5'-phosphate + Ammonia <=> AMP + Diphosphate + GMP (R01230, EC 6.3.5.2). Catalysed by GMP synthase (glutamine-hydrolysing): guaA (OY14_04245). Alternatively: ATP + Xanthosine 5'-phosphate + L-Glutamine + H2O <=> AMP + Diphosphate + GMP + L-Glutamate (R01231, EC 6.3.5.2). Catalysed by GMP synthase (glutamine-hydrolysing): guaA.
3. GMP <=> GDP. Reaction R00332. No gene is listed for this step.
4. GDP <=> GTP. ATP + GDP <=> ADP + GTP (R00330, EC 2.7.4.6). Catalysed by nucleoside-diphosphate kinase: OY14_02310.

## Deoxyribonucleotide biosynthesis, ADP/GDP/CDP/UDP => dATP/dGTP/dCTP/dUTP (module M00053, partly present)
1. ADP => dADP. Reaction R02017. No gene is listed for this step.
2. dADP <=> dATP. ATP + dADP <=> ADP + dATP (R01137, EC 2.7.4.6). Catalysed by nucleoside-diphosphate kinase: OY14_02310.
3. New starting compound: GDP => dGDP. Reaction R02019. No gene is listed for this step.
4. dGDP <=> dGTP. ATP + dGDP <=> ADP + dGTP (R01857, EC 2.7.4.6). Catalysed by nucleoside-diphosphate kinase: OY14_02310.
5. New starting compound: CDP => dCDP. Reaction R02024. No gene is listed for this step.
6. dCDP <=> dCTP. ATP + dCDP <=> ADP + dCTP (R02326, EC 2.7.4.6). Catalysed by nucleoside-diphosphate kinase: OY14_02310.
7. New starting compound: UDP <=> dUDP. Reaction R02018. No gene is listed for this step.
8. dUDP <=> dUTP. ATP + dUDP <=> ADP + dUTP (R02331, EC 2.7.4.6). Catalysed by nucleoside-diphosphate kinase: OY14_02310.

## Pyrimidine deoxyribonucleotide biosynthesis, UDP => dTTP (module M00938, partly present)
1. UDP <=> dUDP. Reaction R02018. No gene is listed for this step.
2. dUDP <=> dUTP. Reaction R02331 (OY14_02310), as in step 8 of module M00053.
3. dUTP => dUMP. Reaction R02100. No gene is listed for this step.
4. dUMP => dTMP. 5,10-Methylenetetrahydrofolate + dUMP + NADPH + H+ <=> Tetrahydrofolate + dTMP + NADP+ (R06613, EC 2.1.1.148). Catalysed by thymidylate synthase (FAD): OY14_04700.
5. dTMP => dTDP. ATP + dTMP <=> ADP + dTDP (R02094, EC 2.7.4.9). Catalysed by dTMP kinase: OY14_03980.
6. dTDP <=> dTTP. ATP + dTDP <=> ADP + dTTP (R02093, EC 2.7.4.6). Catalysed by nucleoside-diphosphate kinase: OY14_02310.

## Adenine ribonucleotide biosynthesis, IMP => ADP,ATP (module M00049, partly present)
1. IMP => N6-(1,2-Dicarboxyethyl)-AMP. Reaction R01135. No gene is listed for this step.
2. N6-(1,2-Dicarboxyethyl)-AMP => AMP. Reaction R01083. No gene is listed for this step.
3. AMP <=> ADP. ATP + AMP <=> 2 ADP (R00127, EC 2.7.4.3). Catalysed by adenylate kinase: OY14_02050.
4. ADP <=> ATP. ATP + NDP <=> ADP + Nucleoside triphosphate (R00331, EC 2.7.4.6). Catalysed by nucleoside-diphosphate kinase: OY14_02310.

## Further reactions
  Adenosine => Inosine. Adenosine + H2O <=> Inosine + Ammonia (R01560, EC 3.5.4.4). Catalysed by purine-nucleoside/S-methyl-5'-thioadenosine phosphorylase / adenosine deaminase: OY14_02330.
  Inosine <=> Hypoxanthine. Inosine + Orthophosphate <=> Hypoxanthine + alpha-D-Ribose 1-phosphate (R01863, EC 2.4.2.1). Catalysed by purine-nucleoside/S-methyl-5'-thioadenosine phosphorylase / adenosine deaminase: OY14_02330.
  Guanosine <=> Guanine. Guanosine + Orthophosphate <=> Guanine + alpha-D-Ribose 1-phosphate (R02147, EC 2.4.2.1). Catalysed by purine-nucleoside/S-methyl-5'-thioadenosine phosphorylase / adenosine deaminase: OY14_02330.
  Adenine <=> AMP. AMP + Diphosphate <=> Adenine + 5-Phospho-alpha-D-ribose 1-diphosphate (R00190, EC 2.4.2.7). Catalysed by adenine phosphoribosyltransferase: OY14_03895.
  Uridine => UMP. ATP + Uridine <=> ADP + UMP (R00964, EC 2.7.1.48). Catalysed by uridine kinase: OY14_00075.
  Uridine => UMP. GTP + Uridine <=> GDP + UMP (R00968, EC 2.7.1.48). Catalysed by uridine kinase: OY14_00075.
  Cytidine => CMP. ATP + Cytidine <=> ADP + CMP (R00513, EC 2.7.1.48). Catalysed by uridine kinase: OY14_00075.
  CMP <=> CDP. ATP + CMP <=> ADP + CDP (R00512, EC 2.7.4.25). Catalysed by CMP/dCMP kinase: cmk (OY14_00625), OY14_04105.
  Cytidine => CMP. GTP + Cytidine <=> GDP + CMP (R00517, EC 2.7.1.48). Catalysed by uridine kinase: OY14_00075.
  Cytidine => Uridine. Cytidine + H2O <=> Uridine + Ammonia (R01878, EC 3.5.4.5). Catalysed by cytidine deaminase: OY14_03080.
  dUMP => dUDP. ATP + dUMP <=> ADP + dUDP (R02098, EC 2.7.4.9). Catalysed by dTMP kinase: OY14_03980.
  Deoxyuridine => dUMP. ATP + Deoxyuridine <=> ADP + dUMP (R02099, EC 2.7.1.21). Catalysed by thymidine kinase: OY14_03970.
  dCMP <=> dCDP. ATP + dCMP <=> ADP + dCDP (R01665, EC 2.7.4.25). Catalysed by CMP/dCMP kinase: cmk, OY14_04105.
  Deoxycytidine => Deoxyuridine. Deoxycytidine + H2O <=> Deoxyuridine + Ammonia (R02485, EC 3.5.4.5). Catalysed by cytidine deaminase: OY14_03080.
  Thymidine => dTMP. ATP + Thymidine <=> ADP + dTMP (R01567, EC 2.7.1.21). Catalysed by thymidine kinase: OY14_03970.
  Adenosine <=> Adenine. Adenosine + Orthophosphate <=> Adenine + alpha-D-Ribose 1-phosphate (R01561, EC 2.4.2.1). Catalysed by purine-nucleoside/S-methyl-5'-thioadenosine phosphorylase / adenosine deaminase: OY14_02330.
  XTP => Xanthosine 5'-phosphate. XTP + H2O <=> Xanthosine 5'-phosphate + Diphosphate (R02720, EC 3.6.1.66). Catalysed by XTP/dITP diphosphohydrolase: OY14_01215.
  dIDP <=> dITP. ATP + dIDP <=> ADP + dITP (R03530, EC 2.7.4.6). Catalysed by nucleoside-diphosphate kinase: OY14_02310.
  dITP => 2'-Deoxyinosine 5'-phosphate. dITP + H2O <=> 2'-Deoxyinosine 5'-phosphate + Diphosphate (R03531, EC 3.6.1.66). Catalysed by XTP/dITP diphosphohydrolase: OY14_01215.
  IDP <=> ITP. ATP + IDP <=> ADP + ITP (R00722, EC 2.7.4.6). Catalysed by nucleoside-diphosphate kinase: OY14_02310.
  dAMP <=> dADP. ATP + dAMP <=> ADP + dADP (R01547, EC 2.7.4.3). Catalysed by adenylate kinase: OY14_02050.

## Modules complete in this genome
  Pyrimidine ribonucleotide biosynthesis, UMP => UDP/UTP,CDP/CTP (M00052)
